One subsystem of HepG2_ecModel_protConstrained (SysBioChalmers/EnzymeConstrained_humanModels), a genome-scale metabolic model of an organism or community that the file does not name: 15144 reactions and 1271 genes (part 25 of 68).
The model file names no subsystems; reactions are grouped by the subsystem or pathway that their identifiers have in BiGG, VMH, KEGG or MetaCyc, so a group may be only a fragment of its pathway.

reaction | equation | compartment | EC | gene rule | PMID
(No3) | pmet_HMR_2003 [cytosol] + 1.10668e-06 prot_P42330 [extracellular] → 5alpha-pregnane-3,20-dione [cytosol] + H+ [cytosol] + NADPH [cytosol] | several | - | - | -
(No1) | 1.93992e-07 prot_P36537 [extracellular] + pmet_HMR_4766 [endoplasmic reticulum] → bilirubin-bisglucuronoside [endoplasmic reticulum] + 2 UDP [endoplasmic reticulum] | several | - | - | -
(No2) | 1.93992e-07 prot_Q6UWM9 [extracellular] + pmet_HMR_4766 [endoplasmic reticulum] → bilirubin-bisglucuronoside [endoplasmic reticulum] + 2 UDP [endoplasmic reticulum] | several | - | - | -
(No3) | 1.93992e-07 prot_P16662 [extracellular] + pmet_HMR_4766 [endoplasmic reticulum] → bilirubin-bisglucuronoside [endoplasmic reticulum] + 2 UDP [endoplasmic reticulum] | several | - | - | -
(No1) | 1.93992e-07 prot_P36537 [extracellular] + pmet_HMR_7648 [endoplasmic reticulum] → estradiol-17beta 3-glucuronide [endoplasmic reticulum] + UDP [endoplasmic reticulum] | several | - | - | -
(No2) | 1.93992e-07 prot_Q6UWM9 [extracellular] + pmet_HMR_7648 [endoplasmic reticulum] → estradiol-17beta 3-glucuronide [endoplasmic reticulum] + UDP [endoplasmic reticulum] | several | - | - | -
(No3) | 1.93992e-07 prot_P16662 [extracellular] + pmet_HMR_7648 [endoplasmic reticulum] → estradiol-17beta 3-glucuronide [endoplasmic reticulum] + UDP [endoplasmic reticulum] | several | - | - | -
(No3) | 5.31632e-06 prot_P11511 [extracellular] + pmet_HMR_7940 [endoplasmic reticulum] → estrone [endoplasmic reticulum] + formate [endoplasmic reticulum] + 2 H2O [endoplasmic reticulum] + NADP+ [endoplasmic reticulum] | several | - | - | -
(arm) | estrone [endoplasmic reticulum] + H+ [cytosol] + NADPH [endoplasmic reticulum] → pmet_HMR_2041 [endoplasmic reticulum] | several | - | HSD17B2 or HSD17B7 or HSD17B12 or HSD17B11 or HSD17B8 | -
(No1) | 4.78927e-05 prot_P37059 [extracellular] + pmet_HMR_2041 [endoplasmic reticulum] → estradiol-17beta [endoplasmic reticulum] + NADP+ [endoplasmic reticulum] | several | - | - | -
(No2) | 4.78927e-05 prot_P56937 [extracellular] + pmet_HMR_2041 [endoplasmic reticulum] → estradiol-17beta [endoplasmic reticulum] + NADP+ [endoplasmic reticulum] | several | - | - | -
(No3) | 1.55183e-06 prot_Q53GQ0 [extracellular] + pmet_HMR_2041 [endoplasmic reticulum] → estradiol-17beta [endoplasmic reticulum] + NADP+ [endoplasmic reticulum] | several | - | - | -
(No4) | 4.78927e-05 prot_Q8NBQ5 [extracellular] + pmet_HMR_2041 [endoplasmic reticulum] → estradiol-17beta [endoplasmic reticulum] + NADP+ [endoplasmic reticulum] | several | - | - | -
(No5) | 1.55183e-06 prot_Q92506 [extracellular] + pmet_HMR_2041 [endoplasmic reticulum] → estradiol-17beta [endoplasmic reticulum] + NADP+ [endoplasmic reticulum] | several | - | - | -
(No4) | 2.17865e-05 prot_P04798 [extracellular] + pmet_HMR_7940 [endoplasmic reticulum] → estrone [endoplasmic reticulum] + formate [endoplasmic reticulum] + 2 H2O [endoplasmic reticulum] + NADP+ [endoplasmic reticulum] | several | - | - | -
(No7) | 0.000606502 prot_Q9HBI6 [extracellular] + pmet_HMR_7940 [endoplasmic reticulum] → estrone [endoplasmic reticulum] + formate [endoplasmic reticulum] + 2 H2O [endoplasmic reticulum] + NADP+ [endoplasmic reticulum] | several | - | - | -
(No8) | 2.17865e-05 prot_Q9HCS2 [extracellular] + pmet_HMR_7940 [endoplasmic reticulum] → estrone [endoplasmic reticulum] + formate [endoplasmic reticulum] + 2 H2O [endoplasmic reticulum] + NADP+ [endoplasmic reticulum] | several | - | - | -
(No3) | 5.31632e-06 prot_P11511 [extracellular] + pmet_HMR_7941 [endoplasmic reticulum] → estradiol-17beta [endoplasmic reticulum] + formate [endoplasmic reticulum] + 2 H2O [endoplasmic reticulum] + NADP+ [endoplasmic reticulum] | several | - | - | -
(No4) | 2.17865e-05 prot_P04798 [extracellular] + pmet_HMR_7941 [endoplasmic reticulum] → estradiol-17beta [endoplasmic reticulum] + formate [endoplasmic reticulum] + 2 H2O [endoplasmic reticulum] + NADP+ [endoplasmic reticulum] | several | - | - | -
(No7) | 0.000606502 prot_Q9HBI6 [extracellular] + pmet_HMR_7941 [endoplasmic reticulum] → estradiol-17beta [endoplasmic reticulum] + formate [endoplasmic reticulum] + 2 H2O [endoplasmic reticulum] + NADP+ [endoplasmic reticulum] | several | - | - | -
(No8) | 2.17865e-05 prot_Q9HCS2 [extracellular] + pmet_HMR_7941 [endoplasmic reticulum] → estradiol-17beta [endoplasmic reticulum] + formate [endoplasmic reticulum] + 2 H2O [endoplasmic reticulum] + NADP+ [endoplasmic reticulum] | several | - | - | -
(No1) | pmet_HMR_7955 [endoplasmic reticulum] + 0.000406702 prot_P37059 [extracellular] → NAD+ [endoplasmic reticulum] + testosterone [endoplasmic reticulum] | several | - | - | -
(No1) | H+ [endoplasmic reticulum] + NADPH [endoplasmic reticulum] + O2 [endoplasmic reticulum] + testosterone [endoplasmic reticulum] + 2.17865e-05 prot_P24462 [extracellular] → 6beta-hydroxytestosterone [endoplasmic reticulum] + H2O [endoplasmic reticulum] + NADP+ [endoplasmic reticulum] | several | - | CYP3A7 | -
(No1) | testosterone [endoplasmic reticulum] + UDP-glucuronate [endoplasmic reticulum] + 1.93992e-07 prot_P16662 [extracellular] → testosterone glucuronide [endoplasmic reticulum] + UDP [endoplasmic reticulum] | several | - | UGT2B7 | -
(No2) | 0.000406702 prot_Q92506 [extracellular] + pmet_HMR_7955 [endoplasmic reticulum] → NAD+ [endoplasmic reticulum] + testosterone [endoplasmic reticulum] | several | - | - | -
(No1) | 4.78927e-05 prot_P37059 [extracellular] + pmet_HMR_7968 [endoplasmic reticulum] → estradiol-17beta [endoplasmic reticulum] + NAD+ [endoplasmic reticulum] | several | - | - | -
(No2) | pmet_HMR_7968 [endoplasmic reticulum] + 4.78927e-05 prot_P56937 [extracellular] → estradiol-17beta [endoplasmic reticulum] + NAD+ [endoplasmic reticulum] | several | - | - | -
(No3) | 5.44662e-07 prot_Q53GQ0 [extracellular] + pmet_HMR_7968 [endoplasmic reticulum] → estradiol-17beta [endoplasmic reticulum] + NAD+ [endoplasmic reticulum] | several | - | - | -
(No4) | 4.78927e-05 prot_Q8NBQ5 [extracellular] + pmet_HMR_7968 [endoplasmic reticulum] → estradiol-17beta [endoplasmic reticulum] + NAD+ [endoplasmic reticulum] | several | - | - | -
(No5) | 5.44662e-07 prot_Q92506 [extracellular] + pmet_HMR_7968 [endoplasmic reticulum] → estradiol-17beta [endoplasmic reticulum] + NAD+ [endoplasmic reticulum] | several | - | - | -
(No2) | pmet_HMR_7984 [endoplasmic reticulum] + 1.93992e-07 prot_P06133 [extracellular] → 16-glucuronide-estriol [endoplasmic reticulum] + UDP [endoplasmic reticulum] | several | - | - | -
(No2) | 1.93992e-07 prot_P06133 [extracellular] + pmet_HMR_7987 [endoplasmic reticulum] → 5alpha-dihydrotestosterone-glucuronide [endoplasmic reticulum] + UDP [endoplasmic reticulum] | several | - | - | -
(No1) | 4.78927e-05 prot_P37059 [extracellular] + pmet_HMR_1973 [cytosol] → NADP+ [cytosol] + testosterone [cytosol] | several | - | - | -
(No2) | 0.000380518 prot_P56937 [extracellular] + pmet_HMR_1973 [cytosol] → NADP+ [cytosol] + testosterone [cytosol] | several | - | - | -
(No3) | 4.78927e-05 prot_Q53GQ0 [extracellular] + pmet_HMR_1973 [cytosol] → NADP+ [cytosol] + testosterone [cytosol] | several | - | - | -
(No4) | 0.0036075 prot_P42330 [extracellular] + pmet_HMR_1973 [cytosol] → NADP+ [cytosol] + testosterone [cytosol] | several | - | - | -
(No5) | 4.78927e-05 prot_Q8NBQ5 [extracellular] + pmet_HMR_1973 [cytosol] → NADP+ [cytosol] + testosterone [cytosol] | several | - | - | -
(No6) | 4.78927e-05 prot_Q92506 [extracellular] + pmet_HMR_1973 [cytosol] → NADP+ [cytosol] + testosterone [cytosol] | several | - | - | -
(No1) | 4.78927e-05 prot_P37059 [extracellular] + pmet_HMR_1974 [endoplasmic reticulum] → NADP+ [endoplasmic reticulum] + testosterone [endoplasmic reticulum] | several | - | - | -
(No2) | 0.000380518 prot_P56937 [extracellular] + pmet_HMR_1974 [endoplasmic reticulum] → NADP+ [endoplasmic reticulum] + testosterone [endoplasmic reticulum] | several | - | - | -
(No3) | 4.78927e-05 prot_Q53GQ0 [extracellular] + pmet_HMR_1974 [endoplasmic reticulum] → NADP+ [endoplasmic reticulum] + testosterone [endoplasmic reticulum] | several | - | - | -
(No4) | 0.0036075 prot_P42330 [extracellular] + pmet_HMR_1974 [endoplasmic reticulum] → NADP+ [endoplasmic reticulum] + testosterone [endoplasmic reticulum] | several | - | - | -
(No5) | 4.78927e-05 prot_Q8NBQ5 [extracellular] + pmet_HMR_1974 [endoplasmic reticulum] → NADP+ [endoplasmic reticulum] + testosterone [endoplasmic reticulum] | several | - | - | -
(No6) | 4.78927e-05 prot_Q92506 [extracellular] + pmet_HMR_1974 [endoplasmic reticulum] → NADP+ [endoplasmic reticulum] + testosterone [endoplasmic reticulum] | several | - | - | -
(No1) | 5.44662e-07 prot_P52895 [extracellular] + pmet_HMR_2016 [cytosol] → androsterone [cytosol] + NAD+ [cytosol] | several | - | - | -
(No2) | 0.000474834 prot_Q04828 [extracellular] + pmet_HMR_2016 [cytosol] → androsterone [cytosol] + NAD+ [cytosol] | several | - | - | -
(No3) | 5.44662e-07 prot_P42330 [extracellular] + pmet_HMR_2016 [cytosol] → androsterone [cytosol] + NAD+ [cytosol] | several | - | - | -
(No1) | 5.44662e-07 prot_P52895 [extracellular] + pmet_HMR_2017 [endoplasmic reticulum] → androsterone [endoplasmic reticulum] + NAD+ [endoplasmic reticulum] | several | - | - | -
(No1) | androsterone [endoplasmic reticulum] + UDP-glucuronate [endoplasmic reticulum] + 1.93992e-07 prot_P16662 [extracellular] → androsterone-glucuronide [endoplasmic reticulum] + UDP [endoplasmic reticulum] | several | - | UGT2B7 | -
(No1) | androsterone [endoplasmic reticulum] + H+ [endoplasmic reticulum] + NADPH [endoplasmic reticulum] + 1.5 O2 [endoplasmic reticulum] + 0.000163399 prot_P56937 [extracellular] → 16alpha-hydroxydehydroepiandrosterone [endoplasmic reticulum] + 2 H2O [endoplasmic reticulum] + NADP+ [endoplasmic reticulum] | several | - | HSD17B7 | -
(No2) | 0.000474834 prot_Q04828 [extracellular] + pmet_HMR_2017 [endoplasmic reticulum] → androsterone [endoplasmic reticulum] + NAD+ [endoplasmic reticulum] | several | - | - | -
(No3) | 5.44662e-07 prot_P42330 [extracellular] + pmet_HMR_2017 [endoplasmic reticulum] → androsterone [endoplasmic reticulum] + NAD+ [endoplasmic reticulum] | several | - | - | -
(No1) | 1.55183e-06 prot_P52895 [extracellular] + pmet_HMR_2018 [cytosol] → androsterone [cytosol] + NADP+ [cytosol] | several | - | - | -
(No2) | 0.00019425 prot_Q04828 [extracellular] + pmet_HMR_2018 [cytosol] → androsterone [cytosol] + NADP+ [cytosol] | several | - | - | -
(No3) | 1.55183e-06 prot_P42330 [extracellular] + pmet_HMR_2018 [cytosol] → androsterone [cytosol] + NADP+ [cytosol] | several | - | - | -
(No1) | 1.55183e-06 prot_P52895 [extracellular] + pmet_HMR_2019 [endoplasmic reticulum] → androsterone [endoplasmic reticulum] + NADP+ [endoplasmic reticulum] | several | - | - | -
(No2) | 0.00019425 prot_Q04828 [extracellular] + pmet_HMR_2019 [endoplasmic reticulum] → androsterone [endoplasmic reticulum] + NADP+ [endoplasmic reticulum] | several | - | - | -
(No3) | 1.55183e-06 prot_P42330 [extracellular] + pmet_HMR_2019 [endoplasmic reticulum] → androsterone [endoplasmic reticulum] + NADP+ [endoplasmic reticulum] | several | - | - | -
(No1) | pmet_HMR_1484 [cytosol] + 0.00429 prot_Q14739 [extracellular] → 14-demethyllanosterol [cytosol] + NADP+ [cytosol] | several | - | - | -
(No2) | pmet_HMR_1484 [cytosol] + 0.00429 prot_O76062 [extracellular] → 14-demethyllanosterol [cytosol] + NADP+ [cytosol] | several | - | - | -
(No1) | pmet_HMR_1490 [cytosol] + 1.17702e-05 prot_Q15800 [extracellular] → 4alpha-hydroxymethyl-4beta-methyl-5alpha-cholesta-8,24-dien-3beta-ol [cytosol] + H2O [cytosol] + NADP+ [cytosol] | several | - | - | -
(No1) | 1.17702e-05 prot_Q15800 [extracellular] + pmet_HMR_1493 [cytosol] → 4alpha-formyl-4beta-methyl-5alpha-cholesta-8,24-dien-3beta-ol [cytosol] + 2 H2O [cytosol] + NADP+ [cytosol] | several | - | - | -
(No1) | 1.17702e-05 prot_Q15800 [extracellular] + pmet_HMR_1494 [cytosol] → 4alpha-carboxy-4beta-methyl-5alpha-cholesta-8,24-dien-3beta-ol [cytosol] + H2O [cytosol] + NADP+ [cytosol] | several | - | - | -
(No1) | 4alpha-carboxy-4beta-methyl-5alpha-cholesta-8,24-dien-3beta-ol [cytosol] + NADP+ [cytosol] + 1.10668e-06 prot_Q15738 [extracellular] → 3-keto-4-methylzymosterol [cytosol] + CO2 [cytosol] + H+ [cytosol] + NADPH [cytosol] | several | - | NSDHL | -
(No1) | 3-keto-4-methylzymosterol [cytosol] + 3 H+ [cytosol] + NADP+ [cytosol] + 4.78927e-05 prot_P56937 [extracellular] → 4alpha-methylzymosterol [cytosol] + NADPH [cytosol] | several | - | HSD17B7 | -
(reversible) (No1) | 4alpha-methylzymosterol [cytosol] + NADPH [cytosol] + 0.000380518 prot_P56937 [extracellular] → 3-keto-4-methylzymosterol [cytosol] + 3 H+ [cytosol] + NADP+ [cytosol] | several | - | HSD17B7 | -
(No1) | 4alpha-carboxy-4beta-methyl-5alpha-cholesta-8,24-dien-3beta-ol [cytosol] + NAD+ [cytosol] + 1.52877e-07 prot_Q15738 [extracellular] → 3-keto-4-methylzymosterol [cytosol] + CO2 [cytosol] + H+ [cytosol] + NADH [cytosol] | several | - | NSDHL | -
(No1) | 1.17702e-05 prot_Q15800 [extracellular] + pmet_HMR_1502 [cytosol] → 4alpha-hydroxymethyl-5alpha-cholesta-8,24-dien-3beta-ol [cytosol] + H2O [cytosol] + NADP+ [cytosol] | several | - | - | -
(No1) | 1.17702e-05 prot_Q15800 [extracellular] + pmet_HMR_1503 [cytosol] → 4alpha-formyl-5alpha-cholesta-8,24-dien-3beta-ol [cytosol] + 2 H2O [cytosol] + NADP+ [cytosol] | several | - | - | -
(No1) | 1.17702e-05 prot_Q15800 [extracellular] + pmet_HMR_1504 [cytosol] → 4alpha-carboxy-5alpha-cholesta-8,24-dien-3beta-ol [cytosol] + H2O [cytosol] + NADP+ [cytosol] | several | - | - | -
(No1) | 4alpha-carboxy-5alpha-cholesta-8,24-dien-3beta-ol [cytosol] + NADP+ [cytosol] + 1.10668e-06 prot_Q15738 [extracellular] → 5alpha-cholesta-8,24-dien-3-one [cytosol] + CO2 [cytosol] + H+ [cytosol] + NADPH [cytosol] | several | - | NSDHL | -
(No1) | 5alpha-cholesta-8,24-dien-3-one [cytosol] + H+ [cytosol] + NADPH [cytosol] + 0.000380518 prot_P56937 [extracellular] → NADP+ [cytosol] + zymosterol [cytosol] | several | - | HSD17B7 | -
(No1) | zymosterol [cytosol] + 0.000656685 prot_Q15125 [extracellular] → 5alpha-cholesta-7,24-dien-3beta-ol [cytosol] | several | - | EBP | -
(No1) | 5alpha-cholesta-7,24-dien-3beta-ol [cytosol] + H+ [cytosol] + NADPH [cytosol] + O2 [cytosol] + 0.000793651 prot_O75845 [extracellular] → 7-dehydrodesmosterol [cytosol] + 2 H2O [cytosol] + NADP+ [cytosol] | several | - | SC5DL [SC5D] | -
(No1) | 7-dehydrodesmosterol [cytosol] + H+ [cytosol] + NADPH [cytosol] + 0.505472 prot_Q9UBM7 [extracellular] → desmosterol [cytosol] + NADP+ [cytosol] | several | - | DHCR7 | -
(No1) | desmosterol [cytosol] + H+ [cytosol] + NADPH [cytosol] + 0.00162443 prot_Q15392 [extracellular] → cholesterol [cytosol] + NADP+ [cytosol] | several | - | DHCR24 | -
(No1) | 5alpha-cholesta-7,24-dien-3beta-ol [cytosol] + H+ [cytosol] + NADPH [cytosol] + 0.00162443 prot_Q15392 [extracellular] → lathosterol [cytosol] + NADP+ [cytosol] | several | - | DHCR24 | -
(No1) | H+ [cytosol] + lathosterol [cytosol] + NADH [cytosol] + O2 [cytosol] + 0.000793651 prot_O75845 [extracellular] → 2 H2O [cytosol] + NAD+ [cytosol] + provitamin D3 [cytosol] | several | - | SC5DL [SC5D] | -
(No1) | H+ [cytosol] + NADPH [cytosol] + provitamin D3 [cytosol] + 0.505472 prot_Q9UBM7 [extracellular] → cholesterol [cytosol] + NADP+ [cytosol] | several | - | DHCR7 | -
(No1) | H+ [cytosol] + NADH [cytosol] + O2 [cytosol] + provitamin D3 [cytosol] + 0.00380518 prot_Q02318 [extracellular] → 27alpha-hydroxy-7-dehydrocholesterol [cytosol] + H2O [cytosol] + NAD+ [cytosol] | several | - | CYP27A1 | -
(No1) | H+ [cytosol] + lathosterol [cytosol] + NADPH [cytosol] + O2 [cytosol] + 0.000793651 prot_O75845 [extracellular] → 2 H2O [cytosol] + NADP+ [cytosol] + provitamin D3 [cytosol] | several | - | SC5DL [SC5D] | -
(No1) | H+ [cytosol] + NADPH [cytosol] + zymosterol [cytosol] + 0.00162443 prot_Q15392 [extracellular] → cholestenol [cytosol] + NADP+ [cytosol] | several | - | DHCR24 | -
(No1) | cholestenol [cytosol] + 0.000656685 prot_Q15125 [extracellular] → lathosterol [cytosol] | several | - | EBP | -
(No1) | 0.00429 prot_Q14739 [extracellular] + pmet_HMR_1540 [cytosol] → 4,4-dimethyl-5alpha-cholesta-8-en-3-beta-ol [cytosol] + NADP+ [cytosol] | several | - | - | -
(No2) | 0.00429 prot_O76062 [extracellular] + pmet_HMR_1540 [cytosol] → 4,4-dimethyl-5alpha-cholesta-8-en-3-beta-ol [cytosol] + NADP+ [cytosol] | several | - | - | -
(No1) | 1.17702e-05 prot_Q15800 [extracellular] + pmet_HMR_1543 [cytosol] → 4alpha-hydroxymethyl-4beta-methyl-5alpha-cholesta-8-en-3beta-ol [cytosol] + H2O [cytosol] + NADP+ [cytosol] | several | - | - | -
(No1) | 1.17702e-05 prot_Q15800 [extracellular] + pmet_HMR_1544 [cytosol] → 4alpha-formyl-4beta-methyl-5alpha-cholesta-8-en-3beta-ol [cytosol] + 2 H2O [cytosol] + NADP+ [cytosol] | several | - | - | -
(No1) | 1.17702e-05 prot_Q15800 [extracellular] + pmet_HMR_1545 [cytosol] → 4alpha-carboxy-4beta-methyl-5alpha-cholesta-8-en-3beta-ol [cytosol] + H2O [cytosol] + NADP+ [cytosol] | several | - | - | -
(No1) | 4alpha-carboxy-4beta-methyl-5alpha-cholesta-8-en-3beta-ol [cytosol] + NADP+ [cytosol] + 1.10668e-06 prot_Q15738 [extracellular] → 4alpha-methyl-5alpha-cholesta-8-en-3-one [cytosol] + CO2 [cytosol] + H+ [cytosol] + NADPH [cytosol] | several | - | NSDHL | -
(No1) | 4alpha-methyl-5alpha-cholesta-8-en-3-one [cytosol] + H+ [cytosol] + NADPH [cytosol] + 0.000380518 prot_P56937 [extracellular] → 4alpha-methyl-cholesta-8-enol [cytosol] + NADP+ [cytosol] | several | - | HSD17B7 | -
(No1) | 1.17702e-05 prot_Q15800 [extracellular] + pmet_HMR_1548 [cytosol] → 4alpha-hydroxymethyl-5alpha-cholesta-8-en-3beta-ol [cytosol] + H2O [cytosol] + NADP+ [cytosol] | several | - | - | -
(No1) | 1.17702e-05 prot_Q15800 [extracellular] + pmet_HMR_1549 [cytosol] → 4alpha-formyl-5alpha-cholesta-8-en-3beta-ol [cytosol] + 2 H2O [cytosol] + NADP+ [cytosol] | several | - | - | -
(No1) | 1.17702e-05 prot_Q15800 [extracellular] + pmet_HMR_1550 [cytosol] → 4alpha-carboxy-5alpha-cholesta-8-en-3beta-ol [cytosol] + H2O [cytosol] + NADP+ [cytosol] | several | - | - | -
(No1) | 4alpha-carboxy-5alpha-cholesta-8-en-3beta-ol [cytosol] + NADP+ [cytosol] + 1.10668e-06 prot_Q15738 [extracellular] → 5alpha-cholesta-8-en-3-one [cytosol] + CO2 [cytosol] + H+ [cytosol] + NADPH [cytosol] | several | - | NSDHL | -
(No1) | 5alpha-cholesta-8-en-3-one [cytosol] + H+ [cytosol] + NADPH [cytosol] + 0.000380518 prot_P56937 [extracellular] → cholestenol [cytosol] + NADP+ [cytosol] | several | - | HSD17B7 | -
(No1) | 2.89352e-08 prot_O95749 [extracellular] + pmet_HMR_1457 [cytosol] → geranyl-PP [cytosol] + PPi [cytosol] | several | - | - | -
(No2) | 0.000244279 prot_P14324 [extracellular] + pmet_HMR_1457 [cytosol] → geranyl-PP [cytosol] + PPi [cytosol] | several | - | - | -
(No1) | 2.89352e-08 prot_O95749 [extracellular] + pmet_HMR_1460 [cytosol] → farnesyl-PP [cytosol] + PPi [cytosol] | several | - | - | -
(No2) | 0.000244279 prot_P14324 [extracellular] + pmet_HMR_1460 [cytosol] → farnesyl-PP [cytosol] + PPi [cytosol] | several | - | - | -
(No3) | 5.31632e-06 prot_P11511 [extracellular] + pmet_HMR_2029 [cytosol] → 19-hydroxytestosterone [cytosol] + H2O [cytosol] | several | - | - | -
(No4) | 2.26943e-06 prot_P04798 [extracellular] + pmet_HMR_2029 [cytosol] → 19-hydroxytestosterone [cytosol] + H2O [cytosol] | several | - | - | -
(No7) | 0.000606502 prot_Q9HBI6 [extracellular] + pmet_HMR_2029 [cytosol] → 19-hydroxytestosterone [cytosol] + H2O [cytosol] | several | - | - | -
(No8) | 2.26943e-06 prot_Q9HCS2 [extracellular] + pmet_HMR_2029 [cytosol] → 19-hydroxytestosterone [cytosol] + H2O [cytosol] | several | - | - | -
(No3) | 5.31632e-06 prot_P11511 [extracellular] + pmet_HMR_2030 [cytosol] → 19-oxo-testosterone [cytosol] + 2 H2O [cytosol] | several | - | - | -
(No4) | 2.26943e-06 prot_P04798 [extracellular] + pmet_HMR_2030 [cytosol] → 19-oxo-testosterone [cytosol] + 2 H2O [cytosol] | several | - | - | -
(No7) | 0.000606502 prot_Q9HBI6 [extracellular] + pmet_HMR_2030 [cytosol] → 19-oxo-testosterone [cytosol] + 2 H2O [cytosol] | several | - | - | -
(No8) | 2.26943e-06 prot_Q9HCS2 [extracellular] + pmet_HMR_2030 [cytosol] → 19-oxo-testosterone [cytosol] + 2 H2O [cytosol] | several | - | - | -
(No3) | 5.31632e-06 prot_P11511 [extracellular] + pmet_HMR_2031 [cytosol] → estradiol-17beta [cytosol] + formate [cytosol] + H2O [cytosol] | several | - | - | -
(No4) | 2.26943e-06 prot_P04798 [extracellular] + pmet_HMR_2031 [cytosol] → estradiol-17beta [cytosol] + formate [cytosol] + H2O [cytosol] | several | - | - | -
(No7) | 0.000606502 prot_Q9HBI6 [extracellular] + pmet_HMR_2031 [cytosol] → estradiol-17beta [cytosol] + formate [cytosol] + H2O [cytosol] | several | - | - | -
(No8) | 2.26943e-06 prot_Q9HCS2 [extracellular] + pmet_HMR_2031 [cytosol] → estradiol-17beta [cytosol] + formate [cytosol] + H2O [cytosol] | several | - | - | -
(No3) | 5.31632e-06 prot_P11511 [extracellular] + pmet_HMR_2032 [cytosol] → 19-hydroxyandrostenedione [cytosol] + H2O [cytosol] | several | - | - | -
(No4) | 2.26943e-06 prot_P04798 [extracellular] + pmet_HMR_2032 [cytosol] → 19-hydroxyandrostenedione [cytosol] + H2O [cytosol] | several | - | - | -
(No7) | 0.000606502 prot_Q9HBI6 [extracellular] + pmet_HMR_2032 [cytosol] → 19-hydroxyandrostenedione [cytosol] + H2O [cytosol] | several | - | - | -
(No8) | 2.26943e-06 prot_Q9HCS2 [extracellular] + pmet_HMR_2032 [cytosol] → 19-hydroxyandrostenedione [cytosol] + H2O [cytosol] | several | - | - | -
(No3) | 5.31632e-06 prot_P11511 [extracellular] + pmet_HMR_2033 [cytosol] → 19-oxoandrostenedione [cytosol] + 2 H2O [cytosol] | several | - | - | -
(No4) | 2.26943e-06 prot_P04798 [extracellular] + pmet_HMR_2033 [cytosol] → 19-oxoandrostenedione [cytosol] + 2 H2O [cytosol] | several | - | - | -
(No7) | 0.000606502 prot_Q9HBI6 [extracellular] + pmet_HMR_2033 [cytosol] → 19-oxoandrostenedione [cytosol] + 2 H2O [cytosol] | several | - | - | -
(No8) | 2.26943e-06 prot_Q9HCS2 [extracellular] + pmet_HMR_2033 [cytosol] → 19-oxoandrostenedione [cytosol] + 2 H2O [cytosol] | several | - | - | -
(No3) | 5.31632e-06 prot_P11511 [extracellular] + pmet_HMR_2034 [cytosol] → estrone [cytosol] + formate [cytosol] + H2O [cytosol] | several | - | - | -
(No4) | 2.26943e-06 prot_P04798 [extracellular] + pmet_HMR_2034 [cytosol] → estrone [cytosol] + formate [cytosol] + H2O [cytosol] | several | - | - | -
(No7) | 0.000606502 prot_Q9HBI6 [extracellular] + pmet_HMR_2034 [cytosol] → estrone [cytosol] + formate [cytosol] + H2O [cytosol] | several | - | - | -
(No8) | 2.26943e-06 prot_Q9HCS2 [extracellular] + pmet_HMR_2034 [cytosol] → estrone [cytosol] + formate [cytosol] + H2O [cytosol] | several | - | - | -
(No1) | 4.78927e-05 prot_P37059 [extracellular] + pmet_HMR_2036 [cytosol] → estradiol-17beta [cytosol] + NADP+ [cytosol] | several | - | - | -
(No2) | 4.78927e-05 prot_P56937 [extracellular] + pmet_HMR_2036 [cytosol] → estradiol-17beta [cytosol] + NADP+ [cytosol] | several | - | - | -
(No3) | 1.55183e-06 prot_Q53GQ0 [extracellular] + pmet_HMR_2036 [cytosol] → estradiol-17beta [cytosol] + NADP+ [cytosol] | several | - | - | -
(No4) | 4.78927e-05 prot_Q8NBQ5 [extracellular] + pmet_HMR_2036 [cytosol] → estradiol-17beta [cytosol] + NADP+ [cytosol] | several | - | - | -
(No5) | 1.55183e-06 prot_Q92506 [extracellular] + pmet_HMR_2036 [cytosol] → estradiol-17beta [cytosol] + NADP+ [cytosol] | several | - | - | -
(No3) | pmet_HMR_2038 [cytosol] + 1.65344e-05 prot_P51690 [extracellular] → estrone [cytosol] + sulfate [cytosol] | several | - | - | -
(No3) | 5.31632e-06 prot_P11511 [extracellular] + pmet_HMR_2042 [cytosol] → 2-hydroxyestradiol-17beta [cytosol] + H2O [cytosol] + NADP+ [cytosol] | several | - | - | -
(reversible) (No1) | 2-hydroxyestradiol-17beta [cytosol] + H2O2 [cytosol] + 2.90259e-07 prot_P30041 [extracellular] → 17beta-estradiol-2,3-semiquinone [cytosol] + 2 H+ [cytosol] + H2O [cytosol] | several | - | PRDX6 | -
(No1) | 17beta-estradiol-2,3-semiquinone [cytosol] + 2 H+ [cytosol] + H2O [cytosol] + 1.32749e-08 prot_P30041 [extracellular] → 2-hydroxyestradiol-17beta [cytosol] + H2O2 [cytosol] | several | - | PRDX6 | -
(No4) | 2.17865e-05 prot_P04798 [extracellular] + pmet_HMR_2042 [cytosol] → 2-hydroxyestradiol-17beta [cytosol] + H2O [cytosol] + NADP+ [cytosol] | several | - | - | -
(No7) | 0.000606502 prot_Q9HBI6 [extracellular] + pmet_HMR_2042 [cytosol] → 2-hydroxyestradiol-17beta [cytosol] + H2O [cytosol] + NADP+ [cytosol] | several | - | - | -
(No8) | 2.17865e-05 prot_Q9HCS2 [extracellular] + pmet_HMR_2042 [cytosol] → 2-hydroxyestradiol-17beta [cytosol] + H2O [cytosol] + NADP+ [cytosol] | several | - | - | -
(No3) | 5.31632e-06 prot_P11511 [extracellular] + pmet_HMR_2043 [endoplasmic reticulum] → 2-hydroxyestradiol-17beta [endoplasmic reticulum] + H2O [endoplasmic reticulum] + NADP+ [endoplasmic reticulum] | several | - | - | -
(No4) | 2.17865e-05 prot_P04798 [extracellular] + pmet_HMR_2043 [endoplasmic reticulum] → 2-hydroxyestradiol-17beta [endoplasmic reticulum] + H2O [endoplasmic reticulum] + NADP+ [endoplasmic reticulum] | several | - | - | -
(No7) | 0.000606502 prot_Q9HBI6 [extracellular] + pmet_HMR_2043 [endoplasmic reticulum] → 2-hydroxyestradiol-17beta [endoplasmic reticulum] + H2O [endoplasmic reticulum] + NADP+ [endoplasmic reticulum] | several | - | - | -
(No8) | 2.17865e-05 prot_Q9HCS2 [extracellular] + pmet_HMR_2043 [endoplasmic reticulum] → 2-hydroxyestradiol-17beta [endoplasmic reticulum] + H2O [endoplasmic reticulum] + NADP+ [endoplasmic reticulum] | several | - | - | -
(No1) | 0.000280584 prot_P21964 [extracellular] + pmet_HMR_2044 [cytosol] → 2-hydroxyestradiol-17beta [cytosol] + SAM [cytosol] | several | - | - | -
(No1) | 0.000280584 prot_P21964 [extracellular] + pmet_HMR_2045 [cytosol] → 2-methoxyestradiol-17beta [cytosol] + SAH [cytosol] | several | - | - | -
(No1) | 0.000280584 prot_P21964 [extracellular] + pmet_HMR_2048 [cytosol] → 4-methoxy-17beta-estradiol [cytosol] + SAH [cytosol] | several | - | - | -
(No1) | 0.000280584 prot_P21964 [extracellular] + pmet_HMR_2052 [cytosol] → 4-methoxyestrone [cytosol] + SAH [cytosol] | several | - | - | -
(No3) | 5.31632e-06 prot_P11511 [extracellular] + pmet_HMR_2053 [cytosol] → 16alpha-hydroxyestrone [cytosol] + H2O [cytosol] + NADP+ [cytosol] | several | - | - | -
(No4) | 2.17865e-05 prot_P04798 [extracellular] + pmet_HMR_2053 [cytosol] → 16alpha-hydroxyestrone [cytosol] + H2O [cytosol] + NADP+ [cytosol] | several | - | - | -
(No7) | 0.000606502 prot_Q9HBI6 [extracellular] + pmet_HMR_2053 [cytosol] → 16alpha-hydroxyestrone [cytosol] + H2O [cytosol] + NADP+ [cytosol] | several | - | - | -
(No8) | 2.17865e-05 prot_Q9HCS2 [extracellular] + pmet_HMR_2053 [cytosol] → 16alpha-hydroxyestrone [cytosol] + H2O [cytosol] + NADP+ [cytosol] | several | - | - | -
(No3) | 5.31632e-06 prot_P11511 [extracellular] + pmet_HMR_2054 [endoplasmic reticulum] → 16alpha-hydroxyestrone [endoplasmic reticulum] + H2O [endoplasmic reticulum] + NADP+ [endoplasmic reticulum] | several | - | - | -
(No4) | 2.17865e-05 prot_P04798 [extracellular] + pmet_HMR_2054 [endoplasmic reticulum] → 16alpha-hydroxyestrone [endoplasmic reticulum] + H2O [endoplasmic reticulum] + NADP+ [endoplasmic reticulum] | several | - | - | -
(No7) | 0.000606502 prot_Q9HBI6 [extracellular] + pmet_HMR_2054 [endoplasmic reticulum] → 16alpha-hydroxyestrone [endoplasmic reticulum] + H2O [endoplasmic reticulum] + NADP+ [endoplasmic reticulum] | several | - | - | -
(No8) | 2.17865e-05 prot_Q9HCS2 [extracellular] + pmet_HMR_2054 [endoplasmic reticulum] → 16alpha-hydroxyestrone [endoplasmic reticulum] + H2O [endoplasmic reticulum] + NADP+ [endoplasmic reticulum] | several | - | - | -
(No1) | 0.000280584 prot_P21964 [extracellular] + pmet_HMR_2058 [cytosol] → 2-methoxyestrone [cytosol] + SAH [cytosol] | several | - | - | -
(No1) | 0.000280584 prot_P21964 [extracellular] + pmet_HMR_2059 [endoplasmic reticulum] → 2-methoxyestrone [endoplasmic reticulum] + SAH [endoplasmic reticulum] | several | - | - | -
(No1) | 0.000280584 prot_P21964 [extracellular] + pmet_HMR_2060 [cytosol] → 2-hydroxyestrone [cytosol] + SAM [cytosol] | several | - | - | -
(No1) | 2-hydroxyestrone [cytosol] + H2O2 [cytosol] + 2.90259e-07 prot_P30041 [extracellular] → estrone-2,3-semiquinone [cytosol] + 2 H+ [cytosol] + H2O [cytosol] | several | - | PRDX6 | -
(reversible) (No1) | estrone-2,3-semiquinone [cytosol] + 2 H+ [cytosol] + H2O [cytosol] + 1.32749e-08 prot_P30041 [extracellular] → 2-hydroxyestrone [cytosol] + H2O2 [cytosol] | several | - | PRDX6 | -
(No1) | 2.89352e-08 prot_P10620 [extracellular] + pmet_HMR_2068 [cytosol] → estrone-2,3-quinone [cytosol] + GSH [cytosol] | several | - | - | -
(No3) | 2.89352e-08 prot_Q99735 [extracellular] + pmet_HMR_2068 [cytosol] → estrone-2,3-quinone [cytosol] + GSH [cytosol] | several | - | - | -
(No4) | 2.89352e-08 prot_O43708 [extracellular] + pmet_HMR_2068 [cytosol] → estrone-2,3-quinone [cytosol] + GSH [cytosol] | several | - | - | -
(No5) | 2.89352e-08 prot_P09488 [extracellular] + pmet_HMR_2068 [cytosol] → estrone-2,3-quinone [cytosol] + GSH [cytosol] | several | - | - | -
(No6) | 2.89352e-08 prot_P21266 [extracellular] + pmet_HMR_2068 [cytosol] → estrone-2,3-quinone [cytosol] + GSH [cytosol] | several | - | - | -
(No8) | 2.89352e-08 prot_P78417 [extracellular] + pmet_HMR_2068 [cytosol] → estrone-2,3-quinone [cytosol] + GSH [cytosol] | several | - | - | -
(No9) | 2.89352e-08 prot_Q03013 [extracellular] + pmet_HMR_2068 [cytosol] → estrone-2,3-quinone [cytosol] + GSH [cytosol] | several | - | - | -
(No10) | 2.89352e-08 prot_O15217 [extracellular] + pmet_HMR_2068 [cytosol] → estrone-2,3-quinone [cytosol] + GSH [cytosol] | several | - | - | -
(No11) | 2.89352e-08 prot_Q9Y2Q3 [extracellular] + pmet_HMR_2068 [cytosol] → estrone-2,3-quinone [cytosol] + GSH [cytosol] | several | - | - | -
(No12) | 2.89352e-08 prot_P28161 [extracellular] + pmet_HMR_2068 [cytosol] → estrone-2,3-quinone [cytosol] + GSH [cytosol] | several | - | - | -
(No13) | 2.89352e-08 prot_P08263 [extracellular] + pmet_HMR_2068 [cytosol] → estrone-2,3-quinone [cytosol] + GSH [cytosol] | several | - | - | -
(No1) | 2.89352e-08 prot_P10620 [extracellular] + pmet_HMR_2069 [mitochondria] → estrone-2,3-quinone [mitochondria] + GSH [mitochondria] | several | - | - | -
(No3) | 2.89352e-08 prot_Q99735 [extracellular] + pmet_HMR_2069 [mitochondria] → estrone-2,3-quinone [mitochondria] + GSH [mitochondria] | several | - | - | -
(No4) | 2.89352e-08 prot_O43708 [extracellular] + pmet_HMR_2069 [mitochondria] → estrone-2,3-quinone [mitochondria] + GSH [mitochondria] | several | - | - | -
(No5) | 2.89352e-08 prot_P09488 [extracellular] + pmet_HMR_2069 [mitochondria] → estrone-2,3-quinone [mitochondria] + GSH [mitochondria] | several | - | - | -
(No6) | 2.89352e-08 prot_P21266 [extracellular] + pmet_HMR_2069 [mitochondria] → estrone-2,3-quinone [mitochondria] + GSH [mitochondria] | several | - | - | -
(No8) | 2.89352e-08 prot_P78417 [extracellular] + pmet_HMR_2069 [mitochondria] → estrone-2,3-quinone [mitochondria] + GSH [mitochondria] | several | - | - | -
(No9) | 2.89352e-08 prot_Q03013 [extracellular] + pmet_HMR_2069 [mitochondria] → estrone-2,3-quinone [mitochondria] + GSH [mitochondria] | several | - | - | -
(No10) | 2.89352e-08 prot_O15217 [extracellular] + pmet_HMR_2069 [mitochondria] → estrone-2,3-quinone [mitochondria] + GSH [mitochondria] | several | - | - | -
(No11) | 2.89352e-08 prot_Q9Y2Q3 [extracellular] + pmet_HMR_2069 [mitochondria] → estrone-2,3-quinone [mitochondria] + GSH [mitochondria] | several | - | - | -
(No12) | 2.89352e-08 prot_P28161 [extracellular] + pmet_HMR_2069 [mitochondria] → estrone-2,3-quinone [mitochondria] + GSH [mitochondria] | several | - | - | -
(No13) | 2.89352e-08 prot_P08263 [extracellular] + pmet_HMR_2069 [mitochondria] → estrone-2,3-quinone [mitochondria] + GSH [mitochondria] | several | - | - | -
(No1) | 2.89352e-08 prot_P10620 [extracellular] + pmet_HMR_2070 [endoplasmic reticulum] → estrone-2,3-quinone [endoplasmic reticulum] + GSH [endoplasmic reticulum] | several | - | - | -
(No3) | 2.89352e-08 prot_Q99735 [extracellular] + pmet_HMR_2070 [endoplasmic reticulum] → estrone-2,3-quinone [endoplasmic reticulum] + GSH [endoplasmic reticulum] | several | - | - | -
(No4) | 2.89352e-08 prot_O43708 [extracellular] + pmet_HMR_2070 [endoplasmic reticulum] → estrone-2,3-quinone [endoplasmic reticulum] + GSH [endoplasmic reticulum] | several | - | - | -
(No5) | 2.89352e-08 prot_P09488 [extracellular] + pmet_HMR_2070 [endoplasmic reticulum] → estrone-2,3-quinone [endoplasmic reticulum] + GSH [endoplasmic reticulum] | several | - | - | -
(No6) | 2.89352e-08 prot_P21266 [extracellular] + pmet_HMR_2070 [endoplasmic reticulum] → estrone-2,3-quinone [endoplasmic reticulum] + GSH [endoplasmic reticulum] | several | - | - | -
(No8) | 2.89352e-08 prot_P78417 [extracellular] + pmet_HMR_2070 [endoplasmic reticulum] → estrone-2,3-quinone [endoplasmic reticulum] + GSH [endoplasmic reticulum] | several | - | - | -
(No9) | 2.89352e-08 prot_Q03013 [extracellular] + pmet_HMR_2070 [endoplasmic reticulum] → estrone-2,3-quinone [endoplasmic reticulum] + GSH [endoplasmic reticulum] | several | - | - | -
(No10) | 2.89352e-08 prot_O15217 [extracellular] + pmet_HMR_2070 [endoplasmic reticulum] → estrone-2,3-quinone [endoplasmic reticulum] + GSH [endoplasmic reticulum] | several | - | - | -
(No11) | 2.89352e-08 prot_Q9Y2Q3 [extracellular] + pmet_HMR_2070 [endoplasmic reticulum] → estrone-2,3-quinone [endoplasmic reticulum] + GSH [endoplasmic reticulum] | several | - | - | -
(No12) | 2.89352e-08 prot_P28161 [extracellular] + pmet_HMR_2070 [endoplasmic reticulum] → estrone-2,3-quinone [endoplasmic reticulum] + GSH [endoplasmic reticulum] | several | - | - | -
(No13) | 2.89352e-08 prot_P08263 [extracellular] + pmet_HMR_2070 [endoplasmic reticulum] → estrone-2,3-quinone [endoplasmic reticulum] + GSH [endoplasmic reticulum] | several | - | - | -
(No1) | 2.89352e-08 prot_P10620 [extracellular] + pmet_HMR_2071 [peroxisome] → estrone-2,3-quinone [peroxisome] + GSH [peroxisome] | several | - | - | -
(No3) | 2.89352e-08 prot_Q99735 [extracellular] + pmet_HMR_2071 [peroxisome] → estrone-2,3-quinone [peroxisome] + GSH [peroxisome] | several | - | - | -
(No4) | 2.89352e-08 prot_O43708 [extracellular] + pmet_HMR_2071 [peroxisome] → estrone-2,3-quinone [peroxisome] + GSH [peroxisome] | several | - | - | -
(No5) | 2.89352e-08 prot_P09488 [extracellular] + pmet_HMR_2071 [peroxisome] → estrone-2,3-quinone [peroxisome] + GSH [peroxisome] | several | - | - | -
(No6) | 2.89352e-08 prot_P21266 [extracellular] + pmet_HMR_2071 [peroxisome] → estrone-2,3-quinone [peroxisome] + GSH [peroxisome] | several | - | - | -
(No8) | 2.89352e-08 prot_P78417 [extracellular] + pmet_HMR_2071 [peroxisome] → estrone-2,3-quinone [peroxisome] + GSH [peroxisome] | several | - | - | -
(No9) | 2.89352e-08 prot_Q03013 [extracellular] + pmet_HMR_2071 [peroxisome] → estrone-2,3-quinone [peroxisome] + GSH [peroxisome] | several | - | - | -
(No10) | 2.89352e-08 prot_O15217 [extracellular] + pmet_HMR_2071 [peroxisome] → estrone-2,3-quinone [peroxisome] + GSH [peroxisome] | several | - | - | -
(No11) | 2.89352e-08 prot_Q9Y2Q3 [extracellular] + pmet_HMR_2071 [peroxisome] → estrone-2,3-quinone [peroxisome] + GSH [peroxisome] | several | - | - | -
(No12) | 2.89352e-08 prot_P28161 [extracellular] + pmet_HMR_2071 [peroxisome] → estrone-2,3-quinone [peroxisome] + GSH [peroxisome] | several | - | - | -
(No13) | 2.89352e-08 prot_P08263 [extracellular] + pmet_HMR_2071 [peroxisome] → estrone-2,3-quinone [peroxisome] + GSH [peroxisome] | several | - | - | -
(No1) | 2.89352e-08 prot_P10620 [extracellular] + pmet_HMR_2072 [cytosol] → estrone-2,3-quinone [cytosol] + GSH [cytosol] | several | - | - | -
(No3) | 2.89352e-08 prot_Q99735 [extracellular] + pmet_HMR_2072 [cytosol] → estrone-2,3-quinone [cytosol] + GSH [cytosol] | several | - | - | -
(No4) | 2.89352e-08 prot_O43708 [extracellular] + pmet_HMR_2072 [cytosol] → estrone-2,3-quinone [cytosol] + GSH [cytosol] | several | - | - | -
(No5) | 2.89352e-08 prot_P09488 [extracellular] + pmet_HMR_2072 [cytosol] → estrone-2,3-quinone [cytosol] + GSH [cytosol] | several | - | - | -
(No6) | 2.89352e-08 prot_P21266 [extracellular] + pmet_HMR_2072 [cytosol] → estrone-2,3-quinone [cytosol] + GSH [cytosol] | several | - | - | -
(No8) | 2.89352e-08 prot_P78417 [extracellular] + pmet_HMR_2072 [cytosol] → estrone-2,3-quinone [cytosol] + GSH [cytosol] | several | - | - | -
(No9) | 2.89352e-08 prot_Q03013 [extracellular] + pmet_HMR_2072 [cytosol] → estrone-2,3-quinone [cytosol] + GSH [cytosol] | several | - | - | -
(No10) | 2.89352e-08 prot_O15217 [extracellular] + pmet_HMR_2072 [cytosol] → estrone-2,3-quinone [cytosol] + GSH [cytosol] | several | - | - | -
(No11) | 2.89352e-08 prot_Q9Y2Q3 [extracellular] + pmet_HMR_2072 [cytosol] → estrone-2,3-quinone [cytosol] + GSH [cytosol] | several | - | - | -
(No12) | 2.89352e-08 prot_P28161 [extracellular] + pmet_HMR_2072 [cytosol] → estrone-2,3-quinone [cytosol] + GSH [cytosol] | several | - | - | -
(No13) | 2.89352e-08 prot_P08263 [extracellular] + pmet_HMR_2072 [cytosol] → estrone-2,3-quinone [cytosol] + GSH [cytosol] | several | - | - | -
(No1) | 2.89352e-08 prot_P10620 [extracellular] + pmet_HMR_2073 [mitochondria] → estrone-2,3-quinone [mitochondria] + GSH [mitochondria] | several | - | - | -
(No3) | 2.89352e-08 prot_Q99735 [extracellular] + pmet_HMR_2073 [mitochondria] → estrone-2,3-quinone [mitochondria] + GSH [mitochondria] | several | - | - | -
(No4) | 2.89352e-08 prot_O43708 [extracellular] + pmet_HMR_2073 [mitochondria] → estrone-2,3-quinone [mitochondria] + GSH [mitochondria] | several | - | - | -
(No5) | 2.89352e-08 prot_P09488 [extracellular] + pmet_HMR_2073 [mitochondria] → estrone-2,3-quinone [mitochondria] + GSH [mitochondria] | several | - | - | -
(No6) | 2.89352e-08 prot_P21266 [extracellular] + pmet_HMR_2073 [mitochondria] → estrone-2,3-quinone [mitochondria] + GSH [mitochondria] | several | - | - | -

Subsystem: Transport